KBase model GCF_000026005.1: Histidine metabolism
Organism: Ehrlichia ruminantium str. Welgevonden
9 reactions.
The model file names no subsystems; reactions are grouped by the subsystem or pathway that their identifiers have in BiGG, VMH, KEGG or MetaCyc, so a group may be only a fragment of its pathway.

1. 1-(5-phospho-D-ribosyl)-ATP:diphosphate phospho-alpha-D-ribosyl-transferase (rxn00789_c0), EC 2.4.2.17
   ATP + PRPP => PPi + H+ + Phosphoribosyl-ATP  (cytosol)

2. Phosphoribosyl-ATP pyrophosphohydrolase (rxn02834_c0), EC 3.6.1.31
   H2O + Phosphoribosyl-ATP => PPi + 2 H+ + Phosphoribosyl-AMP  (cytosol)

3. 1-(5-phospho-D-ribosyl)-AMP 1,6-hydrolase (rxn02835_c0), EC 3.5.4.19
   H2O + Phosphoribosyl-AMP => phosphoribosylformiminoaicar-phosphate  (cytosol)

4. N-(5'-Phospho-D-ribosylformimino)-5-amino-1- (5''-phospho-D-ribosyl)-4-imidazolecarboxamide ketol-isomerase (rxn03175_c0), EC 5.3.1.16
   H+ + phosphoribosylformiminoaicar-phosphate => phosphoribulosylformimino-AICAR-phosphate  (cytosol)

5. Imidazole-glycerol-3-phosphate synthase (rxn03135_c0), EC 2.4.2.-, 4.1.3.-, 4.3.2.10
   L-Glutamine + phosphoribulosylformimino-AICAR-phosphate => L-Glutamate + 2 H+ + D-erythro-imidazol-glycerol-phosphate + AICAR  (cytosol)

6. 5-Amino-2-oxopentanoate:2-oxoglutarate aminotransferase (rxn02320_c0), EC 2.6.1.9
   L-Glutamate + imidazole acetol-phosphate => 2-Oxoglutarate + L-histidinol-phosphate  (cytosol)

7. L-Histidinol-phosphate phosphohydrolase (rxn02160_c0), EC 3.1.3.15
   H2O + L-histidinol-phosphate => Phosphate + L-Histidinol  (cytosol)

8. L-Histidinol:NAD+ oxidoreductase (rxn00859_c0), EC 1.1.1.23
   H2O + 2 NAD + L-Histidinol => 2 NADH + 3 H+ + L-Histidine  (cytosol)

9. D-erythro-1-(Imidazol-4-yl)glycerol 3-phosphate hydro-lyase (rxn02473_c0), EC 4.2.1.19
   D-erythro-imidazol-glycerol-phosphate => H2O + imidazole acetol-phosphate  (cytosol)